Path2Models BMID000000142052: Ascorbate and aldarate metabolism
Organism: Oscillatoria acuminata PCC 6304
1 reaction and 1 gene.
The model assigns no subsystems; reactions are grouped by the KEGG pathway of their KEGG reaction, so a group may be only a fragment of its pathway. Arrows are two-way because the pipeline did not curate directions.

1. UDP-glucose:NAD+ 6-oxidoreductase, EC 1.1.1.22
   H2O + UDP-D-glucose(2-) + 2 NAD(+) <=> 3 H(+) + 2 NADH(2-) + UDP-alpha-D-glucuronate(3-)  (intracellular)
   Genes: Oscil6304_0030